PURINE METABOLISM in an organism or community that the file does not name
Subsystem of reduced_model_S33 (LewisLabUCSD/iCHO3K), a genome-scale metabolic model of an organism or community that the file does not name. It holds 38 reactions and 39 genes.

reaction | equation | compartment | EC | gene rule | PMID
r0812: ATP/AMP transport, peroxisomal | atp c10h12n5o13p3 [cytosol] + amp c10h12n5o7p [peroxisome] <-> amp c10h12n5o7p [cytosol] + atp c10h12n5o13p3 [peroxisome] | several | - | Slc25a17 | -
GuanCyc: EC 4.6.1.2 guanylate cyclase | gtp c10h12n5o14p3 <-> diphosphate + 3',5'-cyclic gmp | nucleus | - | LOC100755503 or LOC100760728 or (Gucy1a1 and Gucy1b1) or Npr1 or Npr2 | -
r0047: Adenosine 5-monophosphate phosphohydrolase (mitochondrial) | h2o + amp c10h12n5o7p -> phosphate + adenosine | mitochondrion | 3.1.3.5 | Nt5c2 or Nt5c1a or Nt5c3a or Nt5c or Nt5e or Nt5c1b or Nt5m | -
23PDE7pl: 2',3'-Cyclic AMP 3'-nucleotidohydrolase (lysosomal) | h2o + 2',3'-Cyclic AMP -> proton + 3'-amp(2-) | lysosome | - | Cnp | -
3NTD7l: 3'-nucleotidase (AMP), lysosome | h2o + 3'-amp(2-) -> phosphate + adenosine | lysosome | 3.1.3.6 | Acp2 or Acp3 or Acp6 or Acp5 or Acp4 | -
ADA: Adenosine deaminase | proton + h2o + adenosine -> ammonium + inosine | cytosol | 3.5.4.4 | Ada | -
PUNP5: purine-nucleoside phosphorylase (Inosine) | phosphate + inosine <-> alpha-d-ribose 1-phosphate + hypoxanthine | cytosol | 2.4.2.1, 2.4.2.15 | Pnp | -
PUNP6: purine-nucleoside phosphorylase (Deoxyinosine) | phosphate + deoxyinosine <-> 2-deoxy-d-ribose 1-phosphate + hypoxanthine | cytosol | 2.4.2.1, 2.4.2.4 | Pnp | -
PUNP2: purine-nucleoside phosphorylase (Deoxyadenosine) | phosphate + deoxyadenosine <-> adenine + 2-deoxy-d-ribose 1-phosphate | cytosol | 2.4.2.1 | Pnp | -
PUNP4: purine-nucleoside phosphorylase (Deoxyguanosine) | phosphate + deoxyguanosine <-> 2-deoxy-d-ribose 1-phosphate + guanine | cytosol | 2.4.2.1, 2.4.2.4 | Pnp | -
PUNP3: purine-nucleoside phosphorylase (Guanosine) | phosphate + guanosine <-> alpha-d-ribose 1-phosphate + guanine | cytosol | 2.4.2.1, 2.4.2.15 | Pnp | -
XAO2: xanthine oxidase (hypoxanthine) | h2o + o2 + hypoxanthine -> hydrogen peroxide + xanthine | cytosol | 1.17.3.2 | Xdh | -
XAND: xanthine dehydrogenase | h2o + nicotinamide adenine dinucleotide + xanthine -> proton + nicotinamide adenine dinucleotide - reduced + urate c5h4n4o3 | cytosol | 1.17.1.4 | Xdh | -
RE2888C: RE2888 | hydrogen peroxide + urate c5h4n4o3 <-> urea ch4n2o + alloxan | cytosol | - | Tpo or Prdx6 | -
XAO: xanthine  oxidase | h2o + o2 + xanthine -> hydrogen peroxide + urate c5h4n4o3 | cytosol | 1.17.3.2 | Xdh | -
ADAe: Adenosine deaminase, extracellular | proton + h2o + adenosine -> ammonium + inosine | extracellular space | 3.5.4.4 | Ada | -
GLUPRT: glutamine phosphoribosyldiphosphate amidotransferase | h2o + l-glutamine + 5-phospho-alpha-d-ribose 1-diphosphate -> diphosphate + l-glutamate(1-) + 5-phospho-beta-d-ribosylamine | cytosol | 2.4.2.14 | Ppat | -
PRAGSr: phosphoribosylglycinamide synthase | atp c10h12n5o13p3 + glycine + 5-phospho-beta-d-ribosylamine -> proton + phosphate + adp c10h12n5o10p2 + n1-(5-phospho-d-ribosyl)glycinamide | cytosol | 6.3.4.13 | Gart | -
GARFT: phosphoribosylglycinamide formyltransferase | 10-formyltetrahydrofolate + n1-(5-phospho-d-ribosyl)glycinamide -> proton + 5,6,7,8-tetrahydrofolate + n2-formyl-n1-(5-phospho-d-ribosyl)glycinamide | cytosol | 2.1.2.2 | Gart | -
PRFGS: phosphoribosylformylglycinamidine synthase | atp c10h12n5o13p3 + h2o + l-glutamine + n2-formyl-n1-(5-phospho-d-ribosyl)glycinamide -> proton + l-glutamate(1-) + phosphate + adp c10h12n5o10p2 + 2-(formamido)-n1-(5-phospho-d-ribosyl)acetamidine | cytosol | 6.3.5.3 | Pfas | -
PRAIS: 2-(Formamido)-N1-(5-phosphoribosyl)acetamidine cyclo-ligase (ADP-forming) Purine metabolism EC:6.3.3.1 | atp c10h12n5o13p3 + 2-(formamido)-n1-(5-phospho-d-ribosyl)acetamidine -> 2 proton + phosphate + adp c10h12n5o10p2 + 5-amino-1-(5-phospho-d-ribosyl)imidazole | cytosol | 6.3.3.1 | Gart | -
AIRCr: phosphoribosylaminoimidazole carboxylase | co2 + 5-amino-1-(5-phospho-d-ribosyl)imidazole <-> proton + 5-amino-1-(5-phospho-d-ribosyl)imidazole-4-carboxylate | cytosol | 4.1.1.21 | Paics | -
PRASCS: phosphoribosylaminoimidazolesuccinocarboxamide synthase | l-aspartate(1-) + atp c10h12n5o13p3 + 5-amino-1-(5-phospho-d-ribosyl)imidazole-4-carboxylate <-> proton + phosphate + adp c10h12n5o10p2 + (s)-2-[5-amino-1-(5-phospho-d-ribosyl)imidazole-4-carboxamido]succinate | cytosol | - | Paics | -
ADSL2: adenylosuccinate lyase | (s)-2-[5-amino-1-(5-phospho-d-ribosyl)imidazole-4-carboxamido]succinate -> fumarate + 5-amino-1-(5-phospho-d-ribosyl)imidazole-4-carboxamide | cytosol | - | Adsl | -
AICART: phosphoribosylaminoimidazolecarboxamide formyltransferase | 5-amino-1-(5-phospho-d-ribosyl)imidazole-4-carboxamide + 10-formyltetrahydrofolate <-> 5,6,7,8-tetrahydrofolate + 5-formamido-1-(5-phospho-d-ribosyl)imidazole-4-carboxamide | cytosol | 2.1.2.3 | Atic | -
IMPC: IMP cyclohydrolase | 5-formamido-1-(5-phospho-d-ribosyl)imidazole-4-carboxamide -> h2o + imp c10h11n4o8p | cytosol | 2.1.2.3, 3.5.4.10 | Atic | -
NTD11: 5'-nucleotidase (IMP) | h2o + imp c10h11n4o8p -> phosphate + inosine | cytosol | 3.1.3.5, 3.1.3.99 | Nt5c2 or Nt5c1b or Nt5c1a or Nt5c3a or Nt5e | -
r0276: NADH:Guanosine-5-Phosphate Oxidoreductase (Deaminating) | ammonium + nicotinamide adenine dinucleotide phosphate + imp c10h11n4o8p <-> 2 proton + nicotinamide adenine dinucleotide phosphate - reduced + gmp c10h12n5o8p | cytosol | - | Gmpr2 or Gmpr | -
NTD6l: 5'-nucleotidase (dAMP), lysosome | h2o + damp(2-) -> phosphate + 2-deoxyadenosine | lysosome | 3.1.3.5, 3.1.3.89 | Acp2 or Acp3 or Acp6 or Acp5 | -
NTD7l: 5'-nucleotidase (AMP), lysosome | h2o + amp c10h12n5o7p -> phosphate + adenosine | lysosome | 3.1.3.5 | Acp2 or Acp3 or Acp6 or Acp5 | -
NTD8l: 5'-nucleotidase (dGMP), lysosomal | h2o + DGMP -> phosphate + deoxyguanosine | lysosome | 3.1.3.5, 3.1.3.89 | Acp2 or Acp3 or Acp6 or Acp5 | -
NTD9l: 5'-nucleotidase (GMP), lysosome | h2o + gmp c10h12n5o8p -> phosphate + guanosine | lysosome | 3.1.3.5 | Acp2 or Acp3 or Acp6 or Acp5 | -
r0009: Pyrophosphate phosphohydrolase EC:3.6.1.1 | h2o + diphosphate -> proton + 2 phosphate | peroxisome | 3.6.1.1 | Ppa1 or Lhpp or LOC100756805 | -
r0051: AMP:pyrophosphate phosphoribosyltransferase Purine metabolism EC:2.4.2.7 | diphosphate + amp c10h12n5o7p <-> adenine + 5-phospho-alpha-d-ribose 1-diphosphate | extracellular space | 2.4.2.7, 2.4.2.8 | Hprt1 and Aprt | -
r0119: Guanosine 5-triphosphate pyrophosphohydrolase Purine metabolism EC:3.6.1.19 | h2o + gtp c10h12n5o14p3 -> proton + diphosphate + gmp c10h12n5o8p | cytosol | - | Itpa | -
XAO2x: xanthine oxidase | h2o + o2 + hypoxanthine -> hydrogen peroxide + xanthine | peroxisome | 1.17.3.2 | Xdh | -
XANDp: xanthine dehydrogenase, peroxisomal | h2o + nicotinamide adenine dinucleotide + xanthine -> proton + nicotinamide adenine dinucleotide - reduced + urate c5h4n4o3 | peroxisome | 1.17.1.4 | Xdh | -
XAOx: xanthine oxidase,peroxisomal | h2o + o2 + xanthine -> hydrogen peroxide + urate c5h4n4o3 | peroxisome | 1.17.3.2 | Xdh | -